# Biosynthesis of nucleotide sugars - Actinosynnema mirum
KEGG pathway ami01250
Organism: Actinosynnema mirum (Prokaryotes > Bacteria > Actinomycetota > Actinosynnema)
Derived from the reference map by orthology, which does not show that the pathway is active here.
Class: Pathway map

UDP-MurNAc biosynthesis, Fru-6P => UDP-MurNAc (module M00995, complete in this genome)
(1) D-Fructose 6-phosphate => D-Glucosamine 6-phosphate. L-Glutamine + D-Fructose 6-phosphate <=> L-Glutamate + D-Glucosamine 6-phosphate (R00768, EC 2.6.1.16). Catalysed by glutamine---fructose-6-phosphate transaminase (isomerizing): Amir_0400, Amir_6558.
(2) D-Glucosamine 6-phosphate => alpha-D-Glucosamine 1-phosphate. alpha-D-Glucosamine 1-phosphate <=> D-Glucosamine 6-phosphate (R02060, EC 5.4.2.10). Catalysed by phosphoglucosamine mutase: Amir_6563.
(3) alpha-D-Glucosamine 1-phosphate => N-Acetyl-alpha-D-glucosamine 1-phosphate. Acetyl-CoA + alpha-D-Glucosamine 1-phosphate <=> CoA + N-Acetyl-alpha-D-glucosamine 1-phosphate (R05332, EC 2.3.1.157). Catalysed by bifunctional UDP-N-acetylglucosamine pyrophosphorylase / glucosamine-1-phosphate N-acetyltransferase: Amir_0657.
(4) N-Acetyl-alpha-D-glucosamine 1-phosphate => UDP-N-acetyl-alpha-D-glucosamine. UTP + N-Acetyl-alpha-D-glucosamine 1-phosphate <=> Diphosphate + UDP-N-acetyl-alpha-D-glucosamine (R00416, EC 2.7.7.23). Catalysed by bifunctional UDP-N-acetylglucosamine pyrophosphorylase / glucosamine-1-phosphate N-acetyltransferase: Amir_0657.
(5) UDP-N-acetyl-alpha-D-glucosamine => UDP-N-acetyl-3-(1-carboxyvinyl)-D-glucosamine. Phosphoenolpyruvate + UDP-N-acetyl-alpha-D-glucosamine <=> UDP-N-acetyl-3-(1-carboxyvinyl)-D-glucosamine + Orthophosphate (R00660, EC 2.5.1.7). Catalysed by UDP-N-acetylglucosamine 1-carboxyvinyltransferase: Amir_1896, Amir_6132.
(6) UDP-N-acetyl-3-(1-carboxyvinyl)-D-glucosamine => UDP-N-acetylmuramate. UDP-N-acetylmuramate + NAD+ <=> UDP-N-acetyl-3-(1-carboxyvinyl)-D-glucosamine + NADH + H+ (R03191, EC 1.3.1.98). Catalysed by UDP-N-acetylmuramate dehydrogenase: Amir_6761. Alternatively: UDP-N-acetylmuramate + NADP+ <=> UDP-N-acetyl-3-(1-carboxyvinyl)-D-glucosamine + NADPH + H+ (R03192, EC 1.3.1.98). Catalysed by UDP-N-acetylmuramate dehydrogenase: Amir_6761.

dTDP-L-Rha biosynthesis, Glc-1P => dTDP-L-Rha (module M00793, complete in this genome)
(1) D-Glucose 1-phosphate => dTDP-glucose. dTTP + D-Glucose 1-phosphate <=> Diphosphate + dTDP-glucose (R02328, EC 2.7.7.24). Catalysed by glucose-1-phosphate thymidylyltransferase: Amir_6654.
(2) dTDP-glucose => dTDP-4-oxo-6-deoxy-D-glucose. dTDP-glucose <=> dTDP-4-oxo-6-deoxy-D-glucose + H2O (R06513, EC 4.2.1.46). Catalysed by dTDP-glucose 4,6-dehydratase: Amir_6347.
(3) dTDP-4-oxo-6-deoxy-D-glucose <=> dTDP-4-dehydro-beta-L-rhamnose (R06514, EC 5.1.3.13). Catalysed by dTDP-4-dehydrorhamnose 3,5-epimerase: Amir_1732.
(4) dTDP-4-dehydro-beta-L-rhamnose => dTDP-L-rhamnose. dTDP-L-rhamnose + NADP+ <=> dTDP-4-dehydro-beta-L-rhamnose + NADPH + H+ (R02777, EC 1.1.1.133). Catalysed by dTDP-4-dehydrorhamnose reductase: Amir_6346.

GDP-Man biosynthesis, Fru-6P => GDP-Man (module M01000, complete in this genome)
(1) D-Fructose 6-phosphate <=> D-Mannose 6-phosphate. D-Mannose 6-phosphate <=> D-Fructose 6-phosphate (R00772, EC 5.3.1.8). Catalysed by mannose-6-phosphate isomerase: Amir_6091, Amir_6324.
(2) D-Mannose 6-phosphate <=> D-Mannose 1-phosphate (R01818, EC 5.4.2.8). Catalysed by phosphomannomutase: Amir_6327, Amir_6422.
(3) D-Mannose 1-phosphate => GDP-mannose. GTP + D-Mannose 1-phosphate <=> Diphosphate + GDP-mannose (R00885, EC 2.7.7.13). Catalysed by mannose-1-phosphate guanylyltransferase: Amir_6337.

UDP-Gal biosynthesis, Gal => UDP-Gal (module M00554, complete in this genome)
(1) alpha-D-Galactose => alpha-D-Galactose 1-phosphate. ATP + alpha-D-Galactose <=> ADP + alpha-D-Galactose 1-phosphate (R01092, EC 2.7.1.6). Catalysed by galactokinase: Amir_1464.
(2) alpha-D-Galactose 1-phosphate => UDP-alpha-D-galactose. UDP-glucose + alpha-D-Galactose 1-phosphate <=> D-Glucose 1-phosphate + UDP-alpha-D-galactose (R00955, EC 2.7.7.12). Catalysed by UDPglucose--hexose-1-phosphate uridylyltransferase: Amir_0619.

UDP-Galf biosynthesis, UDP-Glc => UDP-Galf (module M01004, complete in this genome)
(1) UDP-glucose <=> UDP-alpha-D-galactose (R00291, EC 5.1.3.2). Catalysed by UDP-glucose 4-epimerase: Amir_0156, Amir_1463, Amir_2605, Amir_2821, Amir_6740.
(2) UDP-alpha-D-galactose <=> UDP-alpha-D-galactofuranose (R00505, EC 5.4.99.9). Catalysed by UDP-galactopyranose mutase: Amir_0128.

UDP-Glc biosynthesis, Glc => UDP-Glc (module M00549, partly present)
(1) alpha-D-Glucose => alpha-D-Glucose 6-phosphate. ATP + alpha-D-Glucose <=> ADP + alpha-D-Glucose 6-phosphate (R01786, EC 2.7.1.2). Catalysed by glucokinase: Amir_1389, Amir_6923, Amir_7000. Alternatively: Polyphosphate + alpha-D-Glucose <=> Polyphosphate + alpha-D-Glucose 6-phosphate (R02189, EC 2.7.1.63). Catalysed by polyphosphate glucokinase: Amir_1510.
(2) alpha-D-Glucose 6-phosphate => D-Glucose 1-phosphate. Reaction R00959. No gene is listed for this step.
(3) D-Glucose 1-phosphate => UDP-glucose. UTP + D-Glucose 1-phosphate <=> Diphosphate + UDP-glucose (R00289, EC 2.7.7.9). Catalysed by UTP--glucose-1-phosphate uridylyltransferase: Amir_0628.

dTDP-6-deoxy-D-allose biosynthesis (module M00794, partly present)
(1) dTDP-4-oxo-6-deoxy-D-glucose => dTDP-4-oxo-6-deoxy-D-allose. Reaction R06437. No gene is listed for this step.
(2) dTDP-4-oxo-6-deoxy-D-allose => dTDP-6-deoxy-D-allose. dTDP-6-deoxy-D-allose + NAD+ <=> dTDP-4-oxo-6-deoxy-D-allose + NADH + H+ (R06438, EC 1.1.1.364). Catalysed by dTDP-4-dehydro-6-deoxy-alpha-D-gulose 4-ketoreductase: Amir_4843. Alternatively: dTDP-6-deoxy-D-allose + NADP+ <=> dTDP-4-oxo-6-deoxy-D-allose + NADPH + H+ (R10573, EC 1.1.1.364). Catalysed by dTDP-4-dehydro-6-deoxy-alpha-D-gulose 4-ketoreductase: Amir_4843.

Further reactions
  D-glycero-beta-D-manno-Heptose 7-phosphate => D-glycero-beta-D-manno-Heptose 1,7-bisphosphate. ATP + D-glycero-beta-D-manno-Heptose 7-phosphate <=> ADP + D-glycero-beta-D-manno-Heptose 1,7-bisphosphate (R05646, EC 2.7.1.167). Catalysed by D-beta-D-heptose 7-phosphate kinase / D-beta-D-heptose 1-phosphate adenosyltransferase: Amir_3669.
  D-glycero-beta-D-manno-Heptose 1-phosphate => ADP-D-glycero-beta-D-manno-heptose. ATP + D-glycero-beta-D-manno-Heptose 1-phosphate <=> Diphosphate + ADP-D-glycero-beta-D-manno-heptose (R05644, EC 2.7.7.70). Catalysed by D-beta-D-heptose 7-phosphate kinase / D-beta-D-heptose 1-phosphate adenosyltransferase: Amir_3669.
  dTDP-3-methyl-4-oxo-2,6-dideoxy-D-glucose <=> dTDP-3-methyl-4-oxo-2,6-dideoxy-L-allose (R08934, EC 5.1.3.-). Catalysed by 5-epimerase: Amir_6280.
  dTDP-4-oxo-2,6-dideoxy-D-allose <=> dTDP-4-oxo-2,6-dideoxy-L-mannose (R06433, EC 5.1.3.-). Catalysed by 5-epimerase: Amir_6280.
  dTDP-3,4-dioxo-2,6-dideoxy-D-glucose => dTDP-4-oxo-2,6-dideoxy-D-glucose. dTDP-3,4-dioxo-2,6-dideoxy-D-glucose + NADPH + H+ <=> dTDP-4-oxo-2,6-dideoxy-D-glucose + NADP+ (R05526, EC 1.1.1.384). Catalysed by dTDP-3,4-didehydro-2,6-dideoxy-alpha-D-glucose 3-reductase: Amir_4534.
  dTDP-4-amino-2,3,4,6-tetradeoxy-D-glucose => dTDP-D-forosamine. dTDP-4-amino-2,3,4,6-tetradeoxy-D-glucose + 2 S-Adenosyl-L-methionine <=> dTDP-D-forosamine + 2 S-Adenosyl-L-homocysteine (R08932, EC 2.1.1.324). Catalysed by dTDP-4-amino-2,3,4,6-tetradeoxy-D-glucose N,N-dimethyltransferase: Amir_4362.
  dTDP-3-N,N-dimethylamino-2,3,6-trideoxy-4-keto-D-glucose <=> dTDP-3-N,N-dimethylamino-4-oxo-2,3,6-trideoxy-L-allose (R11046, EC 5.1.3.-). Catalysed by 5-epimerase: Amir_6280.
  CDP-3,6-dideoxy-D-glucose <=> CDP-3,6-dideoxy-D-mannose (R04266, EC 5.1.3.10). Catalysed by CDP-paratose 2-epimerase: Amir_2951.
  UDP-N-acetyl-alpha-D-glucosamine => UDP-N-acetyl-2-amino-2-deoxy-D-glucuronate. UDP-N-acetyl-alpha-D-glucosamine + 2 NAD+ + H2O <=> UDP-N-acetyl-2-amino-2-deoxy-D-glucuronate + 2 NADH + 2 H+ (R00421, EC 1.1.1.136). Catalysed by UDP-N-acetyl-D-glucosamine dehydrogenase: Amir_3843.
  UDP-2-acetamido-3-amino-2,3-dideoxy-alpha-D-glucuronate => UDP-2,3-diacetamido-2,3-dideoxy-alpha-D-glucuronate. Acetyl-CoA + UDP-2-acetamido-3-amino-2,3-dideoxy-alpha-D-glucuronate <=> CoA + UDP-2,3-diacetamido-2,3-dideoxy-alpha-D-glucuronate (R10100, EC 2.3.1.201). Catalysed by UDP-2-acetamido-3-amino-2,3-dideoxy-glucuronate N-acetyltransferase: Amir_1738.
  GDP-4-dehydro-6-deoxy-D-mannose => GDP-4-amino-4,6-dideoxy-alpha-D-mannose. GDP-4-amino-4,6-dideoxy-alpha-D-mannose + 2-Oxoglutarate <=> GDP-4-dehydro-6-deoxy-D-mannose + L-Glutamate (R10460, EC 2.6.1.102). Catalysed by perosamine synthetase: Amir_1734.
  1,6-Anhydro-N-acetyl-beta-muramate => N-Acetylmuramic acid 6-phosphate. ATP + 1,6-Anhydro-N-acetyl-beta-muramate + H2O <=> ADP + N-Acetylmuramic acid 6-phosphate (R12755, EC 2.7.1.170). Catalysed by anhydro-N-acetylmuramic acid kinase: Amir_5946.
  UDP-glucuronate => UDP-D-xylose. UDP-glucuronate <=> UDP-D-xylose + CO2 (R01384, EC 4.1.1.35). Catalysed by UDP-glucuronate decarboxylase: Amir_2816.
  UDP-N-acetyl-alpha-D-glucosamine <=> UDP-N-acetyl-D-mannosamine (R00420, EC 5.1.3.14). Catalysed by UDP-N-acetylglucosamine 2-epimerase (non-hydrolysing): Amir_1001.
  dTDP-3-amino-2,3,6-trideoxy-C-methyl-D-erythro-hexopyranos-4-ulose <=> dTDP-L-4-oxovancosamine (R06628, EC 5.1.3.-). Catalysed by 5-epimerase: Amir_6280.
  dTDP-3-amino-2,3,6-trideoxy-4-keto-D-glucose <=> dTDP-3-amino-4-oxo-2,3,6-trideoxy-L-allose (R11138). Catalysed by 5-epimerase: Amir_6280.
  D-Glucose 1-phosphate => ADP-glucose. ATP + D-Glucose 1-phosphate <=> Diphosphate + ADP-glucose (R00948, EC 2.7.7.27). Catalysed by glucose-1-phosphate adenylyltransferase: Amir_0794.
  GDP-mannose <=> GDP-L-galactose (R00889, EC 5.1.3.18). Catalysed by GDP-D-mannose 3', 5'-epimerase: Amir_3678.
  GDP-mannose <=> GDP-L-gulose (R07672, EC 5.1.3.18). Catalysed by GDP-D-mannose 3', 5'-epimerase: Amir_3678.
  alpha-D-Glucose 6-phosphate <=> D-Fructose 6-phosphate (R13199, EC 5.3.1.9). Catalysed by glucose-6-phosphate isomerase: Amir_5188.
  UDP-L-arabinose <=> UDP-L-arabinofuranose (R09009, EC 5.4.99.9). Catalysed by UDP-galactopyranose mutase: Amir_0128.
  D-Fructose => D-Fructose 6-phosphate. ATP + D-Fructose <=> ADP + D-Fructose 6-phosphate (R00760, EC 2.7.1.4). Catalysed by fructokinase: Amir_0527.

Modules complete in this genome
  UDP-Gal biosynthesis, Gal => UDP-Gal (M00554)
  dTDP-L-Rha biosynthesis, Glc-1P => dTDP-L-Rha (M00793)
  UDP-GlcNAc biosynthesis, prokaryotes, Fru-6P => UDP-GlcNAc (M00909)
  UDP-MurNAc biosynthesis, Fru-6P => UDP-MurNAc (M00995)
  UDP-Galf biosynthesis, UDP-Glc => UDP-Galf (M01004)
  GDP-Man biosynthesis, Fru-6P => GDP-Man (M01000)
